Glycolysis / Gluconeogenesis in Frankia sp. (strain EuI1c)
Subsystem of Path2Models BMID000000140209, a genome-scale metabolic model of Frankia sp. (strain EuI1c). It holds 42 reactions and 135 genes.
The model assigns no subsystems; reactions are grouped by the KEGG pathway of their KEGG reaction, so a group may be only a fragment of its pathway. Arrows are two-way because the pipeline did not curate directions.

1. D-fructose-1,6-bisphosphate D-glyceraldehyde-3-phosphate-lyase (glycerone-phosphate-forming) (MNXR2184_i), EC 4.1.2.13
   D-fructofuranose 1,6-bisphosphate(4-) ⇌ D-glyceraldehyde 3-phosphate + glycerone phosphate  (intracellular)
   Genes: FraEuI1c_0204 or FraEuI1c_5586 or MetaCyc_GHN6_207_MONOMER

2. D-glyceraldehyde-3-phosphate:NAD+ oxidoreductase (phosphorylating) (MNXR2549_i), EC 1.2.1.12, 1.2.1.13, 1.2.1.59
   H(+) + NADH(2-) + 3-phosphonato-D-glyceroyl phosphate(4-) ⇌ D-glyceraldehyde 3-phosphate + NAD(+) + phosphate  (intracellular)
   Genes: FraEuI1c_4879 or MetaCyc_GHN6_4915_MONOMER

3. D-glyceraldehyde-3-phosphate aldose-ketose-isomerase (MNXR5115_i), EC 5.3.1.1
   glycerone phosphate ⇌ D-glyceraldehyde 3-phosphate  (intracellular)
   Genes: FraEuI1c_4877 or MetaCyc_GHN6_4913_MONOMER

4. D-glyceraldehyde-3-phosphate:NADP+ oxidoreductase (phosphorylating) (MNXR2550_i), EC 1.2.1.13, 1.2.1.59
   H(+) + 3-phosphonato-D-glyceroyl phosphate(4-) + NADPH ⇌ NADP(+) + D-glyceraldehyde 3-phosphate + phosphate  (intracellular)
   Genes: FraEuI1c_4879

5. D-glyceraldehyde-3-phosphate:ferredoxin oxidoreductase (MNXR8399_i), EC 1.2.7.5, 1.2.7.6
   2 H(+) + 3-phospho-D-glycerate + 2 reduced ferredoxin ⇌ 2 oxidized ferredoxin + H2O + D-glyceraldehyde 3-phosphate  (intracellular)

6. pyruvate:ferredoxin 2-oxidoreductase (CoA-acetylating) (MNXR56605_i), EC 1.2.7.-, 1.2.7.1
   H(+) + CO(2) + reduced ferredoxin + acetyl-CoA(4-) ⇌ CoA + oxidized ferredoxin + pyruvate  (intracellular)
   Genes: FraEuI1c_1229 or FraEuI1c_1769 or FraEuI1c_1846 or FraEuI1c_2721 or FraEuI1c_2722 or FraEuI1c_2723 or FraEuI1c_4813 or FraEuI1c_5478 or FraEuI1c_5479 or FraEuI1c_5703 or FraEuI1c_6124 or FraEuI1c_7123 or FraEuI1c_7124 or FraEuI1c_7125

7. pyruvate:thiamin diphosphate acetaldehydetransferase (decarboxylating) (MNXR59103_i), EC 1.2.4.1, 2.2.1.6, 4.1.1.1
   H(+) + H(+) + pyruvate + Thiamine diphosphate ⇌ CO(2) + 2-Hydroxyethyl-ThPP  (intracellular)
   Genes: FraEuI1c_1846 or FraEuI1c_2721 or FraEuI1c_2722 or FraEuI1c_4813 or FraEuI1c_5478 or FraEuI1c_5479 or FraEuI1c_5703 or FraEuI1c_7123 or FraEuI1c_7124 or FraEuI1c_1018 or FraEuI1c_1019 or FraEuI1c_3822 or FraEuI1c_1229 or FraEuI1c_1769 or FraEuI1c_2723 or FraEuI1c_6124 or FraEuI1c_7125 or MetaCyc_GHN6_2751_MONOMER or MetaCyc_GHN6_5518_MONOMER or MetaCyc_GHN6_7179_MONOMER

8. R03270 (MNXR59470_i), EC 1.2.4.1
   H(+) + [Dihydrolipoyllysine-residue acetyltransferase] S-acetyldihydrolipoyllysine + Thiamine diphosphate ⇌ 2-Hydroxyethyl-ThPP + Enzyme N6-(lipoyl)lysine  (intracellular)
   Genes: FraEuI1c_1846 or FraEuI1c_2721 or FraEuI1c_2722 or FraEuI1c_4813 or FraEuI1c_5478 or FraEuI1c_5479 or FraEuI1c_5703 or FraEuI1c_7123 or FraEuI1c_7124 or FraEuI1c_1229 or FraEuI1c_1769 or FraEuI1c_2723 or FraEuI1c_6124 or FraEuI1c_7125

9. enzyme N6-(dihydrolipoyl)lysine:NAD+ oxidoreductase (MNXR60456_i), EC 1.8.1.4
   H(+) + NADH(2-) + Enzyme N6-(lipoyl)lysine ⇌ dihydrolipoylprotein + NAD(+)  (intracellular)
   Genes: FraEuI1c_1229 or FraEuI1c_1769 or FraEuI1c_6124 or FraEuI1c_0822 or FraEuI1c_1768 or FraEuI1c_6256 or FraEuI1c_6257 or FraEuI1c_5335 or FraEuI1c_1846 or FraEuI1c_2721 or FraEuI1c_2722 or FraEuI1c_2723 or FraEuI1c_4813 or FraEuI1c_5478 or FraEuI1c_5479 or FraEuI1c_5703 or FraEuI1c_7123 or FraEuI1c_7124 or FraEuI1c_7125

10. acetyl-CoA:enzyme N6-(dihydrolipoyl)lysine S-acetyltransferase (MNXR15075_i), EC 2.3.1.12
   dihydrolipoylprotein + acetyl-CoA(4-) ⇌ CoA + [Dihydrolipoyllysine-residue acetyltransferase] S-acetyldihydrolipoyllysine  (intracellular)
   Genes: FraEuI1c_2723 or FraEuI1c_7125 or FraEuI1c_1229 or FraEuI1c_1769 or FraEuI1c_1846 or FraEuI1c_2721 or FraEuI1c_2722 or FraEuI1c_4813 or FraEuI1c_5478 or FraEuI1c_5479 or FraEuI1c_5703 or FraEuI1c_6124 or FraEuI1c_7123 or FraEuI1c_7124

11. Acetaldehyde:NAD+ oxidoreductase (MNXR657_i), EC 1.17.1.4, 1.2.1.18, 1.2.1.19, 1.2.1.21, 1.2.1.22, 1.2.1.24, 1.2.1.28, 1.2.1.3, 1.2.1.31, 1.2.1.32, 1.2.1.36, 1.2.1.39, 1.2.1.41, 1.2.1.46, 1.2.1.47, 1.2.1.48, 1.2.1.5, 1.2.1.69, 1.2.1.8, 1.5.1.12
   H2O + acetaldehyde + NAD(+) ⇌ 2 H(+) + NADH(2-) + acetate  (intracellular)
   Genes: FraEuI1c_1410 or FraEuI1c_2436 or FraEuI1c_4431 or FraEuI1c_4957 or FraEuI1c_5500 or FraEuI1c_5996 or MetaCyc_GHN6_798_MONOMER or MetaCyc_GHN6_1419_MONOMER or MetaCyc_GHN6_1430_MONOMER or MetaCyc_GHN6_1475_MONOMER or MetaCyc_GHN6_1953_MONOMER or MetaCyc_GHN6_2466_MONOMER or MetaCyc_GHN6_2567_MONOMER or MetaCyc_GHN6_2861_MONOMER or MetaCyc_GHN6_2876_MONOMER or MetaCyc_GHN6_2889_MONOMER or MetaCyc_GHN6_3339_MONOMER or MetaCyc_GHN6_3353_MONOMER or MetaCyc_GHN6_3369_MONOMER or MetaCyc_GHN6_3423_MONOMER or MetaCyc_GHN6_3427_MONOMER or MetaCyc_GHN6_3446_MONOMER or MetaCyc_GHN6_3887_MONOMER or MetaCyc_GHN6_4009_MONOMER or MetaCyc_GHN6_4010_MONOMER or MetaCyc_GHN6_4094_MONOMER or MetaCyc_GHN6_4167_MONOMER or MetaCyc_GHN6_4209_MONOMER or MetaCyc_GHN6_4218_MONOMER or MetaCyc_GHN6_4344_MONOMER or MetaCyc_GHN6_4354_MONOMER or MetaCyc_GHN6_4398_MONOMER or MetaCyc_GHN6_4464_MONOMER or MetaCyc_GHN6_4476_MONOMER or MetaCyc_GHN6_4994_MONOMER or MetaCyc_GHN6_5139_MONOMER or MetaCyc_GHN6_5183_MONOMER or MetaCyc_GHN6_5249_MONOMER or MetaCyc_GHN6_5346_MONOMER or MetaCyc_GHN6_5358_MONOMER or MetaCyc_GHN6_5407_MONOMER or MetaCyc_GHN6_5437_MONOMER or MetaCyc_GHN6_5457_MONOMER or MetaCyc_GHN6_5522_MONOMER or MetaCyc_GHN6_5539_MONOMER or MetaCyc_GHN6_5740_MONOMER or MetaCyc_GHN6_5814_MONOMER or MetaCyc_GHN6_6037_MONOMER

12. Acetate:CoA ligase (AMP-forming) (MNXR453_i), EC 6.2.1.1
   diphosphate(3-) + AMP + acetyl-CoA(4-) ⇌ CoA + acetate + ATP  (intracellular)
   Genes: FraEuI1c_0980 or FraEuI1c_3580 or FraEuI1c_4076 or FraEuI1c_4121 or MetaCyc_GHN6_994_MONOMER or MetaCyc_GHN6_3370_MONOMER

13. Acetaldehyde:NADP+ oxidoreductase (MNXR658_i), EC 1.2.1.3, 1.2.1.4, 1.2.1.5
   H2O + NADP(+) + acetaldehyde ⇌ 2 H(+) + acetate + NADPH  (intracellular)
   Genes: FraEuI1c_1410 or FraEuI1c_2436 or FraEuI1c_4431 or FraEuI1c_4957 or FraEuI1c_5500 or FraEuI1c_5996

14. Acetate:CoA ligase (ADP-forming) (MNXR9724_i), EC 6.2.1.13
   CoA + acetate + ATP ⇌ acetyl-CoA(4-) + ADP + phosphate  (intracellular)
   Genes: FraEuI1c_0980 or FraEuI1c_3580 or FraEuI1c_4076 or FraEuI1c_4121

15. ethanol:NAD+ oxidoreductase (MNXR648_i), EC 1.1.1.1, 1.1.1.6, 1.1.1.71, 1.1.1.78
   H(+) + NADH(2-) + acetaldehyde ⇌ ethanol + NAD(+)  (intracellular)
   Genes: FraEuI1c_1885 or FraEuI1c_1930 or FraEuI1c_3326 or FraEuI1c_3514 or FraEuI1c_4356 or FraEuI1c_5104 or FraEuI1c_5462 or FraEuI1c_5990 or FraEuI1c_6870

16. Ethanol:NADP+ oxidoreductase (MNXR649_i), EC 1.1.1.1, 1.1.1.184, 1.1.1.191, 1.1.1.2, 1.1.1.21, 1.1.1.215, 1.1.1.263, 1.1.1.265, 1.1.1.283, 1.1.1.71, 1.1.1.72, 1.1.1.79, 1.1.1.91
   H(+) + NADPH + acetaldehyde ⇌ ethanol + NADP(+)  (intracellular)
   Genes: FraEuI1c_1885 or FraEuI1c_1930 or FraEuI1c_3326 or FraEuI1c_3514 or FraEuI1c_4356 or FraEuI1c_5104 or FraEuI1c_5462 or FraEuI1c_5990 or FraEuI1c_6870

17. ethanol:cytochrome c oxidoreductase (MNXR59803_i), EC 1.1.2.8
   2 H(+) + 2 ferrocytochrome c + acetaldehyde ⇌ 2 ferricytochrome c + ethanol  (intracellular)
   Genes: FraEuI1c_1885 or FraEuI1c_1930 or FraEuI1c_3326 or FraEuI1c_3514 or FraEuI1c_4356 or FraEuI1c_5104 or FraEuI1c_5462 or FraEuI1c_5990 or FraEuI1c_6870

18. ethanol:cytochrome c oxidoreductase (MNXR61040_i), EC 1.1.2.7
   2 H(+) + 2 a reduced cytochrome cL + acetaldehyde ⇌ ethanol + 2 Cytochrome cL  (intracellular)
   Genes: FraEuI1c_1885 or FraEuI1c_1930 or FraEuI1c_3326 or FraEuI1c_3514 or FraEuI1c_4356 or FraEuI1c_5104 or FraEuI1c_5462 or FraEuI1c_5990 or FraEuI1c_6870

19. (S)-Lactate:NAD+ oxidoreductase (MNXR3215_i), EC 1.1.1.27
   H(+) + NADH(2-) + pyruvate ⇌ (S)-lactate + NAD(+)  (intracellular)

20. GTP:oxaloacetate carboxy-lyase (adding GTP;phosphoenolpyruvate-forming) (MNXR55831_i), EC 4.1.1.32
   H(+) + oxaloacetate + GTP ⇌ CO(2) + GDP(2-) + phosphoenolpyruvate  (intracellular)
   Genes: FraEuI1c_0673 or FraEuI1c_1878 or MetaCyc_GHN6_684_MONOMER

21. ITP:oxaloacetate carboxy-lyase (adding ITP; phosphoenolpyruvate-forming) (MNXR57656_i), EC 4.1.1.32, 4.1.1.49
   H(+) + CO(2) + phosphoenolpyruvate + IDP ⇌ ITP(3-) + oxaloacetate  (intracellular)
   Genes: FraEuI1c_0673 or FraEuI1c_1878

22. ATP:oxaloacetate carboxy-lyase (transphosphorylating;phosphoenolpyruvate-forming) (MNXR4383_i), EC 4.1.1.49
   CO(2) + ADP + phosphoenolpyruvate ⇌ ATP + oxaloacetate  (intracellular)
   Genes: FraEuI1c_0673 or FraEuI1c_1878

23. ATP:pyruvate 2-O-phosphotransferase (MNXR4545_i), EC 2.7.1.40
   pyruvate + ATP ⇌ H(+) + ADP + phosphoenolpyruvate  (intracellular)
   Genes: FraEuI1c_4833 or FraEuI1c_1956 or MetaCyc_GHN6_4869_MONOMER

24. 2-phospho-D-glycerate hydro-lyase (phosphoenolpyruvate-forming) (MNXR1898_i), EC 4.2.1.11
   H2O + phosphoenolpyruvate ⇌ 2-phospho-D-glycerate  (intracellular)
   Genes: FraEuI1c_0652 or MetaCyc_GHN6_662_MONOMER

25. 2-Phospho-D-glycerate 2,3-phosphomutase (MNXR4195_i), EC 5.4.2.1, 5.4.2.4
   3-phospho-D-glycerate ⇌ 2-phospho-D-glycerate  (intracellular)
   Genes: FraEuI1c_1199 or FraEuI1c_1335 or FraEuI1c_1985 or FraEuI1c_6326 or MetaCyc_GHN6_1218_MONOMER or MetaCyc_GHN6_1355_MONOMER or MetaCyc_GHN6_2011_MONOMER or MetaCyc_GHN6_3557_MONOMER or MetaCyc_GHN6_3798_MONOMER or MetaCyc_GHN6_6347_MONOMER or MetaCyc_GHN6_6777_MONOMER

26. ATP:D-fructose-6-phosphate 1-phosphotransferase (MNXR39694_i), EC 2.7.1.11
   H(+) + D-fructofuranose 1,6-bisphosphate(4-) + ADP ⇌ ATP + beta-D-fructofuranose 6-phosphate(2-)  (intracellular)
   Genes: FraEuI1c_1820 or FraEuI1c_4705 or FraEuI1c_0696 or MetaCyc_GHN6_1844_MONOMER or MetaCyc_GHN6_4738_MONOMER

27. D-Fructose-1,6-bisphosphate 1-phosphohydrolase (MNXR39683_i), EC 3.1.3.11
   H2O + D-fructofuranose 1,6-bisphosphate(4-) ⇌ beta-D-fructofuranose 6-phosphate(2-) + phosphate  (intracellular)
   Genes: FraEuI1c_0696 or FraEuI1c_1820 or FraEuI1c_4705 or MetaCyc_GHN6_707_MONOMER

28. alpha-D-Glucose 6-phosphate ketol-isomerase (MNXR35757_i), EC 5.3.1.9
   beta-D-fructofuranose 6-phosphate(2-) ⇌ alpha-D-glucose 6-phosphate(2-)  (intracellular)
   Genes: FraEuI1c_7134 or MetaCyc_GHN6_7190_MONOMER

29. alpha-D-Glucose 1-phosphate 1,6-phosphomutase (MNXR34277_i), EC 5.4.2.10, 5.4.2.2, 5.4.2.5, 5.4.2.6, 5.4.2.8
   alpha-D-glucose 6-phosphate(2-) ⇌ alpha-D-glucose 1-phosphate(2-)  (intracellular)
   Genes: FraEuI1c_1982 or MetaCyc_GHN6_2008_MONOMER or MetaCyc_GHN6_6103_MONOMER or MetaCyc_GHN6_6174_MONOMER

30. alpha-D-Glucose 6-phosphate ketol-isomerase (MNXR6501_i), EC 5.1.3.15, 5.3.1.9
   alpha-D-glucose 6-phosphate(2-) ⇌ beta-D-glucose 6-phosphate(2-)  (intracellular)
   Genes: FraEuI1c_7134

31. D-glucose-6-phosphate aldose-ketose-isomerase (MNXR31472_i), EC 5.3.1.9
   beta-D-fructofuranose 6-phosphate(2-) ⇌ beta-D-glucose 6-phosphate(2-)  (intracellular)
   Genes: FraEuI1c_7134 or MetaCyc_GHN6_7190_MONOMER

32. ATP:beta-D-glucose 6-phosphotransferase (MNXR5673_i), EC 2.7.1.1, 2.7.1.2
   H(+) + beta-D-glucose 6-phosphate(2-) + ADP ⇌ beta-D-glucose + ATP  (intracellular)
   Genes: FraEuI1c_0990 or FraEuI1c_1808 or FraEuI1c_2586 or FraEuI1c_1176 or MetaCyc_GHN6_1832_MONOMER

33. Polyphosphate:D-glucose 6-phosphotransferase (MNXR14975_i), EC 2.7.1.63
   beta-D-glucose + an oligophosphate ⇌ an oligophosphate + beta-D-glucose 6-phosphate(2-)  (intracellular)
   Genes: FraEuI1c_1176 or FraEuI1c_0990 or FraEuI1c_1808 or FraEuI1c_2586

34. Polyphosphate:D-glucose 6-phosphotransferase (MNXR14977_i), EC 2.7.1.63
   an oligophosphate + alpha-D-glucose ⇌ an oligophosphate + alpha-D-glucose 6-phosphate(2-)  (intracellular)
   Genes: FraEuI1c_1176 or FraEuI1c_0990 or FraEuI1c_1808 or FraEuI1c_2586

35. ATP:alpha-D-glucose 6-phosphotransferase (MNXR14890_i), EC 2.7.1.1, 2.7.1.2
   H(+) + alpha-D-glucose 6-phosphate(2-) + ADP ⇌ ATP + alpha-D-glucose  (intracellular)
   Genes: FraEuI1c_0990 or FraEuI1c_1808 or FraEuI1c_2586 or FraEuI1c_1176

36. alpha-D-Glucose 6-phosphate phosphohydrolase (MNXR14892_i), EC 3.1.3.9
   H2O + alpha-D-glucose 6-phosphate(2-) ⇌ phosphate + alpha-D-glucose  (intracellular)
   Genes: FraEuI1c_0990 or FraEuI1c_1176 or FraEuI1c_1808 or FraEuI1c_2586

37. ADP:D-glucose 6-phosphotransferase (MNXR18584_i), EC 2.7.1.147
   H(+) + AMP + alpha-D-glucose 6-phosphate(2-) ⇌ ADP + alpha-D-glucose  (intracellular)
   Genes: FraEuI1c_0990 or FraEuI1c_1176 or FraEuI1c_1808 or FraEuI1c_2586

38. D-glucose 1-epimerase (MNXR6549_i), EC 5.1.3.3
   beta-D-glucose ⇌ alpha-D-glucose  (intracellular)
   Genes: MetaCyc_GHN6_5292_MONOMER

39. ADP:D-glucose 6-phosphotransferase (MNXR18585_i), EC 2.7.1.147
   H(+) + AMP + beta-D-glucose 6-phosphate(2-) ⇌ beta-D-glucose + ADP  (intracellular)
   Genes: FraEuI1c_0990 or FraEuI1c_1176 or FraEuI1c_1808 or FraEuI1c_2586

40. ADP:D-fructose-6-phosphate 1-phosphotransferase (MNXR39702_i), EC 2.7.1.146
   H(+) + AMP + D-fructofuranose 1,6-bisphosphate(4-) ⇌ ADP + beta-D-fructofuranose 6-phosphate(2-)  (intracellular)
   Genes: FraEuI1c_0696 or FraEuI1c_1820 or FraEuI1c_4705

41. 3-phospho-D-glycerate 1,2-phosphomutase (MNXR1775_i), EC 5.4.2.1, 5.4.2.4
   H(+) + 2,3-bisphosphonato-D-glycerate(5-) ⇌ 3-phosphonato-D-glyceroyl phosphate(4-)  (intracellular)
   Genes: MetaCyc_GHN6_6372_MONOMER

42. ATP:3-phospho-D-glycerate 1-phosphotransferase (MNXR4189_i), EC 2.7.2.3
   3-phosphonato-D-glyceroyl phosphate(4-) + ADP ⇌ 3-phospho-D-glycerate + ATP  (intracellular)
   Genes: FraEuI1c_4878 or MetaCyc_GHN6_4914_MONOMER